TRUNC_070 (petemeng/metagenomics-best-practices): LWP-GS
Organism: an organism or community that the file does not name
3 reactions and 1 gene.

- ATP + Formate + Tetrahydrofolate → ADP + Phosphate + 10-Formyltetrahydrofolate in the cytosol. Formate:tetrahydrofolate ligase (ADP-forming) (EC 6.3.4.3), no gene assigned.
- H2O + 5-10-Methenyltetrahydrofolate ⇌ H+ + 10-Formyltetrahydrofolate in the cytosol. 5,10-Methenyltetrahydrofolate 5-hydrolase(decyclizing) (EC 3.5.4.9), encoded by TRUNC_070__k141_31077_36.
- NADP + 5-10-Methylenetetrahydrofolate ⇌ NADPH + 5-10-Methenyltetrahydrofolate in the cytosol. 5,10-methylenetetrahydrofolate:NADP+ oxidoreductase (EC 1.5.1.5), encoded by TRUNC_070__k141_31077_36.